Biosynthesis of unsaturated fatty acids in an organism or community that the file does not name
Subsystem of model_delbrueckii (saranicolesousa/S4WC), a genome-scale metabolic model of an organism or community that the file does not name. It holds 4 reactions and 1 gene.
The model file names no subsystems; reactions are grouped by the subsystem or pathway that their identifiers have in BiGG, VMH, KEGG or MetaCyc, so a group may be only a fragment of its pathway.

reaction | equation | compartment | EC | gene rule | PMID
UF00433_C: acyl-CoA desaturase (1.14.19.1) | 2 ferrocytochrome b5 + dioxygen + palmitoyl-CoA(4-) + 2 H+ -> 2 H2O + (9Z)-palmitoleoyl-CoA + 2 ferricytochrome b5 | cytosol | 1.14.19.1 | CCE90227 | -
UF00435_C: acyl-CoA desaturase (1.14.19.1) | 2 ferrocytochrome b5 + dioxygen + stearoyl-CoA(4-) + 2 H+ -> 2 H2O + 2 ferricytochrome b5 + (9Z)-oleoyl-CoA | cytosol | 1.14.19.1 | CCE90227 | -
UF00434_C: acyl-CoA desaturase (1.14.19.1) | 2 ferrocytochrome b5 + dioxygen + (9Z)-oleoyl-CoA + 2 H+ -> 2 ferricytochrome b5 + (9Z,12Z)-linoleoyl-CoA + 2 H2O | cytosol | 1.14.19.1 | CCE90227 | -
UF00436_C: acyl-CoA desaturase (1.14.19.1) | 2 ferrocytochrome b5 + 2 H+ + (9Z,12Z)-linoleoyl-CoA + dioxygen -> 2 ferricytochrome b5 + 2 H2O + (9Z,12Z,15Z)-alpha-linolenoyl-CoA | cytosol | 1.14.19.1 | CCE90227 | -